A KEGG organism pathway
Organism: Microcystis ichthyoblabe (Prokaryotes > Bacteria > Cyanobacteriota > Microcystis)
Projected from a reference pathway through KEGG orthologs, so not all of it need apply to this organism.
Only part of this genome's gene assignments is listed here.

Reactions:
* Acetaldehyde => Acetyl-CoA. Acetaldehyde + CoA + NAD+ <=> Acetyl-CoA + NADH + H+ (R00228, EC 1.2.1.10). Catalysed by acetaldehyde dehydrogenase / alcohol dehydrogenase: adhE (ACQY1Y_21140).
* 1-Hydroxymethylnaphthalene => 1-Naphthaldehyde. 1-Hydroxymethylnaphthalene + NAD+ <=> 1-Naphthaldehyde + NADH + H+ (R06917, EC 1.1.1.1). Catalysed by S-(hydroxymethyl)glutathione dehydrogenase / alcohol dehydrogenase: ACQY1Y_02240; acetaldehyde dehydrogenase / alcohol dehydrogenase: adhE.
* (2-Naphthyl)methanol => 2-Naphthaldehyde. (2-Naphthyl)methanol + NAD+ <=> 2-Naphthaldehyde + NADH + H+ (R06927, EC 1.1.1.1). Catalysed by S-(hydroxymethyl)glutathione dehydrogenase / alcohol dehydrogenase: ACQY1Y_02240; acetaldehyde dehydrogenase / alcohol dehydrogenase: adhE.

The pathway described above: Degradation of aromatic compounds - Microcystis ichthyoblabe
KEGG pathway micd01220
Class: Pathway map
